Biosynthesis of amino acids - Charadrius vociferus (killdeer)
KEGG pathway cvf01230
Organism: Charadrius vociferus (killdeer) (Eukaryotes > Animals > Birds > other Neoaves)
Projected from a reference pathway through KEGG orthologs, so not all of it need apply to this organism.
Class: Pathway map

Glycolysis, core module involving three-carbon compounds (module M00002, complete in this genome)
Step 1: Glycerone phosphate <=> D-Glyceraldehyde 3-phosphate. D-Glyceraldehyde 3-phosphate <=> Glycerone phosphate (R01015, EC 5.3.1.1). Catalysed by triosephosphate isomerase (TIM): TPI1 (104292972).
Step 2: D-Glyceraldehyde 3-phosphate <=> 3-Phospho-D-glyceroyl phosphate. D-Glyceraldehyde 3-phosphate + Orthophosphate + NAD+ <=> 3-Phospho-D-glyceroyl phosphate + NADH + H+ (R01061, EC 1.2.1.12). Catalysed by glyceraldehyde 3-phosphate dehydrogenase (phosphorylating): GAPDH (104293089).
Step 3: 3-Phospho-D-glyceroyl phosphate <=> 3-Phospho-D-glycerate. ATP + 3-Phospho-D-glycerate <=> ADP + 3-Phospho-D-glyceroyl phosphate (R01512, EC 2.7.2.3). Catalysed by phosphoglycerate kinase: PGK1 (104291482).
Step 4: 3-Phospho-D-glycerate <=> 2-Phospho-D-glycerate. 2-Phospho-D-glycerate <=> 3-Phospho-D-glycerate (R01518, EC 5.4.2.11). Catalysed by 2,3-bisphosphoglycerate-dependent phosphoglycerate mutase: PGAM1 (104288831).
Step 5: 2-Phospho-D-glycerate <=> Phosphoenolpyruvate. 2-Phospho-D-glycerate <=> Phosphoenolpyruvate + H2O (R00658, EC 4.2.1.11). Catalysed by enolase 1/2/3: ENO1 (104290474), ENO2 (104292955); enolase 4: ENO4 (104283472).
Step 6: Phosphoenolpyruvate => Pyruvate. ATP + Pyruvate <=> ADP + Phosphoenolpyruvate (R00200, EC 2.7.1.40). Catalysed by pyruvate kinase: PKM (104295767).

Urea cycle (module M00029, complete in this genome)
Step 1: Ammonia => Carbamoyl phosphate. 2 ATP + Ammonia + CO2 + H2O <=> 2 ADP + Orthophosphate + Carbamoyl phosphate (R00149, EC 6.3.4.16). Catalysed by carbamoyl-phosphate synthase (ammonia): CPS1 (104288744).
Step 2: Carbamoyl phosphate + L-Ornithine => L-Citrulline. Carbamoyl phosphate + L-Ornithine <=> Orthophosphate + L-Citrulline (R01398, EC 2.1.3.3). Catalysed by ornithine carbamoyltransferase: OTC (104289425).
Step 3: L-Citrulline + L-Aspartate => N-(L-Arginino)succinate. ATP + L-Citrulline + L-Aspartate <=> AMP + Diphosphate + N-(L-Arginino)succinate (R01954, EC 6.3.4.5). Catalysed by argininosuccinate synthase: ASS1 (104289146).
Step 4: N-(L-Arginino)succinate => L-Arginine + Fumarate. N-(L-Arginino)succinate <=> Fumarate + L-Arginine (R01086, EC 4.3.2.1). Catalysed by argininosuccinate lyase: ASL (104286547), 104286602.
Step 5: L-Arginine => L-Ornithine + Urea. L-Arginine + H2O <=> L-Ornithine + Urea (R00551, EC 3.5.3.1). Catalysed by arginase: ARG2 (104285106).

Pentose phosphate pathway, non-oxidative phase, fructose-6P => ribose-5P (module M00007, complete in this genome)
Step 1: D-Fructose 6-phosphate + D-Glyceraldehyde 3-phosphate <=> D-Erythrose 4-phosphate + D-Xylulose 5-phosphate (R01067, EC 2.2.1.1). Catalysed by transketolase: TKT (104282803).
Step 2: D-Erythrose 4-phosphate + D-Fructose 6-phosphate <=> Sedoheptulose 7-phosphate + D-Glyceraldehyde 3-phosphate. Sedoheptulose 7-phosphate + D-Glyceraldehyde 3-phosphate <=> D-Erythrose 4-phosphate + D-Fructose 6-phosphate (R08575, EC 2.2.1.2). Catalysed by transaldolase: TALDO1 (104293017).
Step 3: Sedoheptulose 7-phosphate + D-Glyceraldehyde 3-phosphate <=> D-Ribose 5-phosphate + D-Xylulose 5-phosphate (R01641, EC 2.2.1.1). Catalysed by transketolase: TKT.
Step 4: D-Xylulose 5-phosphate <=> D-Ribulose 5-phosphate. D-Ribulose 5-phosphate <=> D-Xylulose 5-phosphate (R01529, EC 5.1.3.1). Catalysed by ribulose-phosphate 3-epimerase: RPE (104288724).
Step 5: D-Ribulose 5-phosphate <=> D-Ribose 5-phosphate. D-Ribose 5-phosphate <=> D-Ribulose 5-phosphate (R01056, EC 5.3.1.6). Catalysed by ribose 5-phosphate isomerase A: RPIA (104284249).

Serine biosynthesis, glycerate-3P => serine (module M00020, complete in this genome)
Step 1: 3-Phospho-D-glycerate <=> 3-Phosphonooxypyruvate. 3-Phospho-D-glycerate + NAD+ <=> 3-Phosphonooxypyruvate + NADH + H+ (R01513, EC 1.1.1.95). Catalysed by D-3-phosphoglycerate dehydrogenase / 2-oxoglutarate reductase: PHGDH (104293389).
Step 2: 3-Phosphonooxypyruvate <=> O-Phospho-L-serine. O-Phospho-L-serine + 2-Oxoglutarate <=> 3-Phosphonooxypyruvate + L-Glutamate (R04173, EC 2.6.1.52). Catalysed by phosphoserine aminotransferase: PSAT1 (104284399).
Step 3: O-Phospho-L-serine => L-Serine. O-Phospho-L-serine + H2O <=> L-Serine + Orthophosphate (R00582, EC 3.1.3.3). Catalysed by phosphoserine phosphatase: PSPH (104286540).

Proline biosynthesis, glutamate => proline (module M00015, complete in this genome)
Step 1: L-Glutamate => L-Glutamyl 5-phosphate. ATP + L-Glutamate <=> ADP + L-Glutamyl 5-phosphate (R00239, EC 2.7.2.11). Catalysed by delta-1-pyrroline-5-carboxylate synthetase: ALDH18A1 (104293242).
Step 2: L-Glutamyl 5-phosphate => L-Glutamate 5-semialdehyde. L-Glutamate 5-semialdehyde + Orthophosphate + NADP+ <=> L-Glutamyl 5-phosphate + NADPH + H+ (R03313, EC 1.2.1.41). Catalysed by delta-1-pyrroline-5-carboxylate synthetase: ALDH18A1.
Step 3: L-Glutamate 5-semialdehyde => (S)-1-Pyrroline-5-carboxylate. L-Glutamate 5-semialdehyde <=> (S)-1-Pyrroline-5-carboxylate + H2O (R03314). Non-enzymatic.
Step 4: (S)-1-Pyrroline-5-carboxylate => L-Proline. L-Proline + NADP+ <=> (S)-1-Pyrroline-5-carboxylate + NADPH + H+ (R01251, EC 1.5.1.2). Catalysed by pyrroline-5-carboxylate reductase: PYCR1 (104283117), PYCR3 (104284007).

Cysteine biosynthesis, homocysteine + serine => cysteine (module M00338, complete in this genome)
Step 1: L-Serine + L-Homocysteine => L-Cystathionine. L-Serine + L-Homocysteine <=> L-Cystathionine + H2O (R01290, EC 4.2.1.22). Catalysed by cystathionine beta-synthase: 104292031, 104292032.
Step 2: L-Cystathionine => L-Cysteine. L-Cystathionine + H2O <=> L-Cysteine + Ammonia + 2-Oxobutanoate (R01001, EC 4.4.1.1). Catalysed by cystathionine gamma-lyase: CTH (104285526).

Citrate cycle, first carbon oxidation, oxaloacetate => 2-oxoglutarate (module M00010, partly present)
Step 1: Oxaloacetate + Acetyl-CoA => Citrate. Reaction R00351. No gene is listed for this step.
Step 2: Citrate => Isocitrate. Citrate <=> cis-Aconitate + H2O (R01325, EC 4.2.1.3). Catalysed by aconitate hydratase: ACO1 (104286651), ACO2 (104295522). Then: Isocitrate <=> cis-Aconitate + H2O (R01900, EC 4.2.1.3). Catalysed by aconitate hydratase: ACO1, ACO2. Alternatively: Citrate <=> Isocitrate (R01324, EC 4.2.1.3). Catalysed by aconitate hydratase: ACO1, ACO2.
Step 3: Isocitrate => 2-Oxoglutarate. Isocitrate + NADP+ <=> Oxalosuccinate + NADPH + H+ (R01899, EC 1.1.1.42). Catalysed by isocitrate dehydrogenase: 104287510, IDH1 (104291016). Then: Oxalosuccinate <=> 2-Oxoglutarate + CO2 (R00268, EC 1.1.1.42). Catalysed by isocitrate dehydrogenase: 104287510, IDH1. Alternatively: Isocitrate + NADP+ <=> 2-Oxoglutarate + CO2 + NADPH + H+ (R00267, EC 1.1.1.42). Catalysed by isocitrate dehydrogenase: 104287510, IDH1. Alternatively: Isocitrate + NAD+ <=> 2-Oxoglutarate + CO2 + NADH + H+ (R00709, EC 1.1.1.41). Catalysed by isocitrate dehydrogenase (NAD+): IDH3B (104286983), IDH3A (104287983).

Further reactions
3-Methyl-2-oxobutanoic acid <=> L-Valine. L-Valine + 2-Oxoglutarate <=> 3-Methyl-2-oxobutanoic acid + L-Glutamate (R01214, EC 2.6.1.42). Catalysed by branched-chain amino acid aminotransferase: BCAT1 (104281723).
(S)-3-Methyl-2-oxopentanoic acid <=> L-Isoleucine. L-Isoleucine + 2-Oxoglutarate <=> (S)-3-Methyl-2-oxopentanoic acid + L-Glutamate (R02199, EC 2.6.1.42). Catalysed by branched-chain amino acid aminotransferase: BCAT1.
L-Homocysteine => L-Methionine. 5-Methyltetrahydrofolate + L-Homocysteine <=> Tetrahydrofolate + L-Methionine (R00946, EC 2.1.1.13). Catalysed by 5-methyltetrahydrofolate--homocysteine methyltransferase: MTR (104294086).
L-Threonine => 2-Oxobutanoate. L-Threonine <=> 2-Oxobutanoate + Ammonia (R00996, EC 4.3.1.19). Catalysed by threonine dehydratase: 104286035.
L-Methionine => S-Adenosyl-L-methionine. Orthophosphate + Diphosphate + S-Adenosyl-L-methionine <=> ATP + L-Methionine + H2O (R00177, EC 2.5.1.6). Catalysed by S-adenosylmethionine synthetase: MAT2B (104281748), 104284925, MAT1A (104286028), 104293221.
N-Acetylornithine => L-Ornithine. N-Acetylornithine + H2O <=> Acetate + L-Ornithine (R00669, EC 3.5.1.14). Catalysed by aminoacylase: ACY1 (104291962).
D-Fructose 6-phosphate <=> D-Fructose 1,6-bisphosphate. ATP + D-Fructose 6-phosphate <=> ADP + D-Fructose 1,6-bisphosphate (R00756, EC 2.7.1.11). Catalysed by 6-phosphofructokinase 1: 104288553, 104291815, PFKP (104295364).
D-Fructose 1,6-bisphosphate <=> D-Glyceraldehyde 3-phosphate. D-Fructose 1,6-bisphosphate <=> Glycerone phosphate + D-Glyceraldehyde 3-phosphate (R01068, EC 4.1.2.13). Catalysed by fructose-bisphosphate aldolase, class I: ALDOB (104285358), ALDOC (104286626).
Phenylpyruvate => L-Phenylalanine. L-Phenylalanine + 2-Oxoglutarate <=> Phenylpyruvate + L-Glutamate (R00694, EC 2.6.1.1). Catalysed by aspartate aminotransferase, cytoplasmic: GOT1 (104288814); aspartate aminotransferase, mitochondrial: GOT2 (104284872).
3-(4-Hydroxyphenyl)pyruvate => L-Tyrosine. L-Tyrosine + 2-Oxoglutarate <=> 3-(4-Hydroxyphenyl)pyruvate + L-Glutamate (R00734, EC 2.6.1.1). Catalysed by aspartate aminotransferase, cytoplasmic: GOT1; aspartate aminotransferase, mitochondrial: GOT2.
D-Ribose 5-phosphate => 5-Phospho-alpha-D-ribose 1-diphosphate. ATP + D-Ribose 5-phosphate <=> AMP + 5-Phospho-alpha-D-ribose 1-diphosphate (R01049, EC 2.7.6.1). Catalysed by ribose-phosphate pyrophosphokinase: PRPS2 (104287266).
L-Aspartate <=> Oxaloacetate. L-Aspartate + 2-Oxoglutarate <=> Oxaloacetate + L-Glutamate (R00355, EC 2.6.1.1). Catalysed by aspartate aminotransferase, cytoplasmic: GOT1; aspartate aminotransferase, mitochondrial: GOT2.
L-Aspartate => L-Asparagine. ATP + L-Aspartate + L-Glutamine + H2O <=> AMP + Diphosphate + L-Asparagine + L-Glutamate (R00578, EC 6.3.5.4). Catalysed by asparagine synthase (glutamine-hydrolysing): ASNS (104295574).
L-Glutamate => L-Glutamine. ATP + L-Glutamate + Ammonia <=> ADP + Orthophosphate + L-Glutamine (R00253, EC 6.3.1.2). Catalysed by glutamine synthetase: 104289065, GLUL (104293339).
L-Threonine <=> Glycine. L-Threonine <=> Glycine + Acetaldehyde (R00751, EC 4.1.2.48). Catalysed by threonine aldolase: 104283143.
Glycine <=> L-Serine. 5,10-Methylenetetrahydrofolate + Glycine + H2O <=> Tetrahydrofolate + L-Serine (R00945, EC 2.1.2.1). Catalysed by glycine hydroxymethyltransferase: SHMT2 (104282067), SHMT1 (104289573).
L-Serine => Pyruvate. L-Serine <=> Pyruvate + Ammonia (R00220, EC 4.3.1.19). Catalysed by threonine dehydratase: 104286035.
2-Oxoglutarate <=> L-Glutamate. L-Alanine + 2-Oxoglutarate <=> Pyruvate + L-Glutamate (R00258, EC 2.6.1.2). Catalysed by alanine transaminase: GPT2 (104294453).
(S)-1-Pyrroline-5-carboxylate => L-Proline. L-Proline + NAD+ <=> (S)-1-Pyrroline-5-carboxylate + NADH + H+ (R01248, EC 1.5.1.2). Catalysed by pyrroline-5-carboxylate reductase: PYCR1, PYCR3.
L-Phenylalanine => L-Tyrosine. Tetrahydrobiopterin + L-Phenylalanine + Oxygen <=> Dihydrobiopterin + L-Tyrosine + H2O (R01795, EC 1.14.16.1). Catalysed by phenylalanine-4-hydroxylase: PAH (104288592).
L-Leucine <=> 4-Methyl-2-oxopentanoate. L-Leucine + 2-Oxoglutarate <=> 4-Methyl-2-oxopentanoate + L-Glutamate (R01090, EC 2.6.1.42). Catalysed by branched-chain amino acid aminotransferase: BCAT1.

Modules complete in this genome
Serine biosynthesis, glycerate-3P => serine (M00020)
Urea cycle (M00029)
Cysteine biosynthesis, homocysteine + serine => cysteine (M00338)
Glycolysis, core module involving three-carbon compounds (M00002)
PRPP biosynthesis, ribose-5P => PRPP (M00005)
Pentose phosphate pathway, non-oxidative phase, fructose-6P => ribose-5P (M00007)
Proline biosynthesis, glutamate => proline (M00015)
Arginine biosynthesis, ornithine => arginine (M00844)
